Cysteine and methionine metabolism in an organism or community that the file does not name
Subsystem of marinum_protein (tomstoten/bionetwork_project), a genome-scale metabolic model of an organism or community that the file does not name. It holds 6 reactions and 9 genes.
The model file names no subsystems; reactions are grouped by the subsystem or pathway that their identifiers have in BiGG, VMH, KEGG or MetaCyc, so a group may be only a fragment of its pathway.
Gene identifiers with a prefix, such as mdv:C5Q96_00430, appear to be sequence matches in KEGG and can belong to other species.

1. 2-keto-4-methylthiobutyrate transamination, EC 2.6.1.5, 2.6.1.57
   4-methylthio 2-oxobutyrate + L-Glutamate <-> 2-Oxoglutarate + L-Methionine  (cytosol)
   Genes: mdv:C5Q96_00430

2. Methionine Adenosyltransferase, EC 2.5.1.6
   L-Methionine + H2O + ATP -> Phosphate + PPi + S-Adenosyl-L-methionine + H+  (cytosol)
   Genes: mbc:MYB_00865

3. DNA (cytosine-5-)-methyltransferase, EC 2.1.1.37
   S-Adenosyl-L-methionine + DNA cytosine <-> S-Adenosyl-homocysteine + DNA 5-methylcytosine + H+  (cytosol)
   Genes: mfw:mflW37_3240 or camz:CVIC12175_0328 or echg:FY206_05140 or mpul:BLA55_00280 or smoo:SMONO_v1c05250

4. S-Adenosyl-L-homocysteine homocysteinylribohydrolase, EC 3.2.2.9
   H2O + S-Adenosyl-homocysteine <-> S-Ribosylhomocysteine + Adenine  (cytosol)
   Genes: mmo:MMOB2770

5. 5'-methylthioadenosine nucleosidase, EC 3.2.2.16, 3.2.2.9
   5-Methylthioadenosine + H2O <-> 5-Methylthio-D-ribose + Adenine  (cytosol)
   Genes: mmo:MMOB2770

6. 3-Mercaptolactate:NAD+ oxidoreductase, EC 1.1.1.27
   3-Mercaptolactate + NAD <-> Mercaptopyruvate + NADH + H+  (cytosol)
   Genes: mmo:MMOB0410

Genes: mfw:mflW37_3240, camz:CVIC12175_0328, echg:FY206_05140, mpul:BLA55_00280, smoo:SMONO_v1c05250, mbc:MYB_00865, mdv:C5Q96_00430, mmo:MMOB2770, mmo:MMOB0410